Pathway: ABC transporters - Kitasatospora sp. NA04385
KEGG pathway kis02010
Organism: Kitasatospora sp. NA04385 (Prokaryotes > Bacteria > Actinomycetota > Kitasatospora)
Projected from a reference pathway through KEGG orthologs, so not all of it need apply to this organism.
Class: Environmental Information Processing > Membrane transport

The ATP-binding cassette (ABC) transporters form one of the largest known protein families, and are widespread in bacteria, archaea, and eukaryotes. They couple ATP hydrolysis to active transport of a wide variety of substrates such as ions, sugars, lipids, sterols, peptides, proteins, and drugs. The structure of a prokaryotic ABC transporter usually consists of three components; typically two integral membrane proteins each having six transmembrane segments, two peripheral proteins that bind and hydrolyze ATP, and a periplasmic (or lipoprotein) substrate-binding protein. Many of the genes for the three components form operons as in fact observed in many bacterial and archaeal genomes. On the other hand, in a typical eukaryotic ABC transporter, the membrane spanning protein and the ATP-binding protein are fused, forming a multi-domain protein with the membrane-spanning domain (MSD) and the nucleotide-binding domain (NBD).

Interactions and regulation (reference wiring, genes placed by orthology)
* Key: -> activation, -| inhibition, => induced expression, =| repressed expression, --- binding, -+- dissociation, ..> indirect effect, -/- lost interaction, ... state change.
* Orthophosphate is linked to the complex of HUT16_04145 [pstB]/HUT16_19915 [pstB] + pstA + pstC + pstS/HUT16_04160 [pstS] (relation type not given)
* Teichoic acid is linked to the complex of HUT16_07530 [tagH] + HUT16_07535 [tagG] (relation type not given)
* Taurine is linked to the complex of HUT16_05210 [tauB] + HUT16_05220 [tauC] + HUT16_05215 [tauA] (relation type not given)
* Alkanesulfonate is linked to the complex of HUT16_08470 [ssuB] group (HUT16_08470 [ssuB], HUT16_14210 [ssuB], HUT16_29805 [ssuB], HUT16_30250 [ssuB]) + HUT16_08475 [ssuC] group (HUT16_08475 [ssuC], HUT16_14205 [ssuC], HUT16_29800 [ssuC], HUT16_30255 [ssuC]) + HUT16_08465 [ssuA] group (HUT16_08465 [ssuA], HUT16_14200 [ssuA], HUT16_29795 [ssuA], HUT16_29810 [ssuA], HUT16_30245 [ssuA]) (relation type not given)
* Hemine is linked to the complex of HUT16_04895 [hrtA]/HUT16_31540 [hrtA] + HUT16_04900 [hrtB]/HUT16_31545 [hrtB] (relation type not given)
* Oleandomycin is linked to the complex of HUT16_09965 [oleC4] + HUT16_07740 [oleC5]/HUT16_09970 [oleC5] (relation type not given)
* Molybdate is linked to the complex of HUT16_29535 [modC] + modB + modA/HUT16_35070 [modA] (relation type not given)
* L-Glutamate is linked to the complex of HUT16_07425 [gluA]/HUT16_24860 [gluA] + HUT16_07410 [gluD]/HUT16_24845 [gluD] + HUT16_07415 [gluC]/HUT16_24850 [gluC] + HUT16_07420 [gluB]/HUT16_24855 [gluB] (relation type not given)
* Maltose/Maltodextrin is linked to ugpC (relation type not given)
* Betaine/Choline/L-Proline is linked to the complex of HUT16_29310 [opuA] + HUT16_29300 [opuBD]/HUT16_29305 [opuBD] + HUT16_29295 [opuC] (relation type not given)
* Galactose oligosaccharide/Cyclomaltodextrin/Maltodextrin is linked to the complex of ugpC + HUT16_07330 [ganQ]/HUT16_29480 [ganQ] + HUT16_07335 [ganP]/HUT16_29475 [ganP] + HUT16_07340 [cycB]/HUT16_29470 [cycB] (relation type not given)
* L-Valine/L-Leucine/L-Isoleucine is linked to the complex of HUT16_08675 [livF]/HUT16_11945 [livF] + HUT16_08670 [livG]/HUT16_11950 [livG] + HUT16_08665 [livM]/HUT16_11935 [livM] + HUT16_08660 [livH]/HUT16_11940 [livH] + HUT16_08655 [livK]/HUT16_20655 [livK]/HUT16_11955 [livK] (relation type not given)
* Melibiose/Raffinose/Isomaltotriose is linked to the complex of ugpC + HUT16_00585 [msmG] group (HUT16_00585 [msmG], HUT16_00795 [msmG], HUT16_04600 [msmG], HUT16_27735 [msmG]) + HUT16_00590 [msmF]/HUT16_04605 [msmF]/HUT16_27730 [msmF] + HUT16_00785 [msmE]/HUT16_04610 [msmE]/HUT16_27725 [msmE] (relation type not given)
* Mannitol/D-Sorbitol is linked to ugpC (relation type not given)
* D-Methionine is linked to the complex of HUT16_06110 [metN] + HUT16_06105 [metI] + HUT16_06100 [metQ] (relation type not given)
* Urea is linked to HUT16_02200 [urtA] (relation type not given)
* Sucrose/Maltose/alpha,alpha-Trehalose is linked to the complex of HUT16_24995 [aglE] + ugpC + HUT16_25005 [aglG] + HUT16_25000 [aglF] (relation type not given)
* Aldotetraouronic acid is linked to the complex of HUT16_35600 [lplC] + HUT16_35595 [lplB] (relation type not given)
* Oligopeptide is linked to the complex of HUT16_22110 [oppF]/HUT16_22135 [oppF]/HUT16_28400 [oppF] + HUT16_22105 [oppD]/HUT16_22130 [oppD] + HUT16_22100 [oppC]/HUT16_22125 [oppC] + HUT16_22095 [oppB]/HUT16_22120 [oppB] + HUT16_22090 [oppA]/HUT16_22115 [oppA] (relation type not given)
* N-Acetyl-D-glucosamine is linked to the complex of HUT16_11345 [ngcG] + HUT16_11350 [ngcF] + ngcE (relation type not given)
* Glutathione is linked to the complex of HUT16_02295 [gsiA] + HUT16_02305 [gsiC] + HUT16_02310 [gsiB]/HUT16_22165 [gsiB] (relation type not given)
* Cellobiose is linked to the complex of ugpC + HUT16_11675 [cebG]/HUT16_27005 [cebG]/HUT16_36165 [cebG] + HUT16_11670 [cebF]/HUT16_27000 [cebF]/HUT16_36170 [cebF] + HUT16_11665 [cebE]/HUT16_26995 [cebE]/HUT16_36175 [cebE] (relation type not given)
* alpha-1,5-L-Arabinobiose/alpha-1,5-L-Arabinotriose/alpha-1,5-L-Arabinotetraose is linked to ugpC (relation type not given)
* Chitobiose is linked to the complex of HUT16_08000 [dasC]/HUT16_22710 [dasC]/HUT16_36505 [dasC] + HUT16_07995 [dasB]/HUT16_22715 [dasB]/HUT16_36500 [dasB] + HUT16_07990 [dasA] group (HUT16_07990 [dasA], HUT16_22720 [dasA], HUT16_22725 [dasA], HUT16_36495 [dasA]) + ugpC (relation type not given)
* Xylobiose is linked to the complex of HUT16_27840 [bxlG] + HUT16_27835 [bxlF] + HUT16_27830 [bxlE] (relation type not given)
* Coelichelin/Fe-enterobactin is linked to the complex of HUT16_15315 [desE] + HUT16_02580 [fepD]/HUT16_15310 [fepD] + HUT16_15300 [fepC] + HUT16_02575 [fepG]/HUT16_15305 [fepG] (relation type not given)
* D-Glucose/D-Mannose is linked to the complex of ugpC + HUT16_20890 [gtsA] (relation type not given)
* Adenosine/Inosine/Uridine is linked to the complex of HUT16_13140 [bmpA] + HUT16_13125 [nupC] + HUT16_13135 [nupA] + HUT16_13130 [nupB] (relation type not given)
* Zinc cation is linked to the complex of HUT16_10870 [znuC] + HUT16_10865 [znuA] (relation type not given)
* L-Arabinose is linked to the complex of HUT16_00985 [araG] + HUT16_00990 [araH] + HUT16_00980 [araF] (relation type not given)
* D-Xylose is linked to the complex of HUT16_25625 [xylG] + HUT16_25630 [xylH] + HUT16_25620 [xylF]/HUT16_29115 [xylF] (relation type not given)
* AI-2/D-Ribose/D-Xylose is linked to the complex of HUT16_00550 [rbsA] + HUT16_02980 [rbsC]/HUT16_00540 [rbsC]/HUT16_00545 [rbsC] + HUT16_00865 [rbsB] group (HUT16_00865 [rbsB], HUT16_00885 [rbsB], HUT16_02975 [rbsB], HUT16_00530 [rbsB]) (relation type not given)
* D-Galactofuranose is linked to the complex of HUT16_33355 [ytfQ] + HUT16_33360 [ytfR] + HUT16_33365 [ytfT]/HUT16_33370 [ytfT] (relation type not given)
* Biotin is linked to HUT16_11325 [bioY] (relation type not given)
* Biotin is linked to the complex of HUT16_10220 [ecfT] + HUT16_11325 [bioY] (relation type not given)
* sn-Glycerol 3-phosphate is linked to the complex of HUT16_10065 [ugpA] + HUT16_10075 [ugpB] (relation type not given)

Genes
* HUT16_05215: ABC transporter substrate-binding protein [K15551]
* HUT16_05220: ABC transporter permease [K15552]
* HUT16_05210: ABC transporter ATP-binding protein [K10831; EC 7.6.2.7]
* HUT16_08465: aliphatic sulfonate ABC transporter substrate-binding protein [K15553]
* HUT16_14200: ABC transporter substrate-binding protein [K15553]
* HUT16_29795: ABC transporter substrate-binding protein [K15553]
* HUT16_29810: ABC transporter substrate-binding protein [K15553]
* HUT16_30245: aliphatic sulfonate ABC transporter substrate-binding protein [K15553]
* HUT16_08475: ABC transporter permease [K15554]
* HUT16_14205: ABC transporter permease [K15554]
* HUT16_29800: ABC transporter permease [K15554]
* HUT16_30255: ABC transporter permease [K15554]
* HUT16_08470: ABC transporter ATP-binding protein [K15555; EC 7.6.2.14]
* HUT16_14210: ABC transporter ATP-binding protein [K15555; EC 7.6.2.14]
* HUT16_29805: ABC transporter ATP-binding protein [K15555; EC 7.6.2.14]
* HUT16_30250: ABC transporter ATP-binding protein [K15555; EC 7.6.2.14]
* modA (HUT16_29545): molybdate ABC transporter substrate-binding protein [K02020]
* HUT16_35070: substrate-binding domain-containing protein [K02020]
* modB (HUT16_29540): molybdate ABC transporter permease subunit [K02018]
* HUT16_29535: ABC transporter ATP-binding protein [K02017; EC 7.3.2.5]
* HUT16_29295: ABC transporter substrate-binding protein [K05845]
* HUT16_29300: ABC transporter permease [K05846]
* HUT16_29305: ABC transporter permease [K05846]
* HUT16_29310: ATP-binding cassette domain-containing protein [K05847; EC 7.6.2.9]
* ugpC (HUT16_14800): sn-glycerol-3-phosphate ABC transporter ATP-binding protein UgpC [K10112; EC 7.5.2.-]
* HUT16_07340: extracellular solute-binding protein [K15770]
* HUT16_29470: extracellular solute-binding protein [K15770]
* HUT16_07335: sugar ABC transporter permease [K15771]
* HUT16_29475: sugar ABC transporter permease [K15771]
* HUT16_07330: carbohydrate ABC transporter permease [K15772]
* HUT16_29480: carbohydrate ABC transporter permease [K15772]
* HUT16_00785: extracellular solute-binding protein [K10117]
* HUT16_04610: extracellular solute-binding protein [K10117]
* HUT16_27725: extracellular solute-binding protein [K10117]
* HUT16_00590: sugar ABC transporter permease [K10118]
* HUT16_04605: sugar ABC transporter permease [K10118]
* HUT16_27730: sugar ABC transporter permease [K10118]
* HUT16_00585: carbohydrate ABC transporter permease [K10119]
* HUT16_00795: carbohydrate ABC transporter permease [K10119]
* HUT16_04600: carbohydrate ABC transporter permease [K10119]
* HUT16_27735: carbohydrate ABC transporter permease [K10119]
* HUT16_24995: carbohydrate ABC transporter substrate-binding protein [K10232]
* HUT16_25000: sugar ABC transporter permease [K10233]
* HUT16_25005: carbohydrate ABC transporter permease [K10234]
* HUT16_35595: sugar ABC transporter permease [K17319]
* HUT16_35600: carbohydrate ABC transporter permease [K17320]
* ngcE (HUT16_11355): carbohydrate ABC transporter, N-acetylglucosamine/diacetylchitobiose-binding protein [K10200]
* HUT16_11350: sugar ABC transporter permease [K10201]
* HUT16_11345: carbohydrate ABC transporter permease [K10202]
* HUT16_11665: carbohydrate ABC transporter substrate-binding protein [K10240]
* HUT16_26995: extracellular solute-binding protein [K10240]
* HUT16_36175: extracellular solute-binding protein [K10240]
* HUT16_11670: sugar ABC transporter permease [K10241]
* HUT16_27000: sugar ABC transporter permease [K10241]
* HUT16_36170: sugar ABC transporter permease [K10241]
* HUT16_11675: carbohydrate ABC transporter permease [K10242]
* HUT16_27005: carbohydrate ABC transporter permease [K10242]
* HUT16_36165: carbohydrate ABC transporter permease [K10242]
* HUT16_07990: sugar ABC transporter substrate-binding protein [K17329]
* HUT16_22720: extracellular solute-binding protein [K17329]
* HUT16_22725: extracellular solute-binding protein [K17329]
* HUT16_36495: extracellular solute-binding protein [K17329]
* HUT16_07995: sugar ABC transporter permease [K17330]
* HUT16_22715: sugar ABC transporter permease [K17330]
* HUT16_36500: sugar ABC transporter permease [K17330]
* HUT16_08000: carbohydrate ABC transporter permease [K17331]
* HUT16_22710: carbohydrate ABC transporter permease [K17331]
* HUT16_36505: carbohydrate ABC transporter permease [K17331]
* HUT16_27830: extracellular solute-binding protein [K17326]
* HUT16_27835: sugar ABC transporter permease [K17327]
* HUT16_27840: carbohydrate ABC transporter permease [K17328]
* HUT16_13140: BMP family ABC transporter substrate-binding protein [K07335]
* HUT16_13130: ABC transporter permease [K23535]
* HUT16_13125: ABC transporter permease [K23536]
* HUT16_13135: ABC transporter ATP-binding protein [K23537]
* HUT16_20890: extracellular solute-binding protein [K17315]
* HUT16_00865: sugar ABC transporter substrate-binding protein [K10439]
* HUT16_00885: sugar ABC transporter substrate-binding protein [K10439]
* HUT16_02975: substrate-binding domain-containing protein [K10439]
* HUT16_00530: substrate-binding domain-containing protein [K10439]
* HUT16_02980: ABC transporter permease [K10440]
* HUT16_00540: ABC transporter permease [K10440]
* HUT16_00545: ABC transporter permease [K10440]
* HUT16_00550: sugar ABC transporter ATP-binding protein [K10441; EC 7.5.2.7]
* HUT16_00980: substrate-binding domain-containing protein [K10537]
* HUT16_00990: ABC transporter permease [K10538]
* HUT16_00985: sugar ABC transporter ATP-binding protein [K10539; EC 7.5.2.12]
* HUT16_33355: ABC transporter substrate-binding protein [K23508]
* HUT16_33365: ABC transporter permease [K23509]
* HUT16_33370: ABC transporter permease [K23509]
* HUT16_33360: sugar ABC transporter ATP-binding protein [K10820; EC 7.5.2.9]
* HUT16_25620: substrate-binding domain-containing protein [K10543]
* HUT16_29115: substrate-binding domain-containing protein [K10543]
* HUT16_25630: sugar ABC transporter permease [K10544]
* HUT16_25625: sugar ABC transporter ATP-binding protein [K10545; EC 7.5.2.10]
* HUT16_10075: ABC transporter substrate-binding protein [K05813]
* HUT16_10065: sugar ABC transporter permease [K05814]
* HUT16_04160: substrate-binding domain-containing protein [K02040]
* pstS (HUT16_19900): phosphate ABC transporter substrate-binding protein PstS [K02040]
* pstC (HUT16_04170): phosphate ABC transporter permease subunit PstC [K02037]
* pstC (HUT16_19905): phosphate ABC transporter permease subunit PstC [K02037]
* pstA (HUT16_19910): phosphate ABC transporter permease PstA [K02038]
* HUT16_04145: phosphate ABC transporter ATP-binding protein [K02036; EC 7.3.2.1]
* HUT16_19915: phosphate ABC transporter ATP-binding protein [K02036; EC 7.3.2.1]
* HUT16_07420: glutamate ABC transporter substrate-binding protein [K10005]
* HUT16_24855: glutamate ABC transporter substrate-binding protein [K10005]
* HUT16_07415: amino acid ABC transporter permease [K10006]
* HUT16_24850: amino acid ABC transporter permease [K10006]
* HUT16_07410: amino acid ABC transporter permease [K10007]
* HUT16_24845: amino acid ABC transporter permease [K10007]
* HUT16_07425: amino acid ABC transporter ATP-binding protein [K10008; EC 7.4.2.1]
* HUT16_24860: amino acid ABC transporter ATP-binding protein [K10008; EC 7.4.2.1]
* HUT16_08655: branched-chain amino acid ABC transporter substrate-binding protein [K01999]
* HUT16_20655: ABC transporter substrate-binding protein [K01999]
* HUT16_11955: substrate-binding domain-containing protein [K01999]
* HUT16_08660: branched-chain amino acid ABC transporter permease [K01997]
* HUT16_11940: branched-chain amino acid ABC transporter permease [K01997]
* HUT16_08665: branched-chain amino acid ABC transporter permease [K01998]
* HUT16_11935: branched-chain amino acid ABC transporter permease [K01998]
* HUT16_08670: ABC transporter ATP-binding protein [K01995]
* HUT16_11950: ABC transporter ATP-binding protein [K01995]
* HUT16_08675: ABC transporter ATP-binding protein [K01996]
* HUT16_11945: ABC transporter ATP-binding protein [K01996]
* HUT16_06100: MetQ/NlpA family ABC transporter substrate-binding protein [K02073]
* HUT16_06105: ABC transporter permease [K02072]
* HUT16_06110: ATP-binding cassette domain-containing protein [K02071]
* HUT16_02200: ABC transporter substrate-binding protein [K11959]
* HUT16_22090: ABC transporter substrate-binding protein [K15580]
* HUT16_22115: ABC transporter substrate-binding protein [K15580]
* HUT16_22095: ABC transporter permease [K15581]
* HUT16_22120: ABC transporter permease [K15581]
* HUT16_22100: ABC transporter permease [K15582]
* HUT16_22125: ABC transporter permease [K15582]
* HUT16_22105: ABC transporter ATP-binding protein [K15583]
* HUT16_22130: ABC transporter ATP-binding protein [K15583]
* HUT16_22110: dipeptide ABC transporter ATP-binding protein [K10823]
* HUT16_22135: dipeptide ABC transporter ATP-binding protein [K10823]
* HUT16_28400: ABC transporter ATP-binding protein [K10823]
* HUT16_02310: ABC transporter family substrate-binding protein [K13889]
* HUT16_22165: ABC transporter family substrate-binding protein [K13889]
* HUT16_02305: ABC transporter permease [K13890]
* HUT16_02295: ABC transporter ATP-binding protein [K13892]
* HUT16_15315: ABC transporter substrate-binding protein [K25287]
* HUT16_02580: iron chelate uptake ABC transporter family permease subunit [K23186]
* HUT16_15310: iron ABC transporter permease [K23186]
* HUT16_02575: iron chelate uptake ABC transporter family permease subunit [K23187]
* HUT16_15305: iron chelate uptake ABC transporter family permease subunit [K23187]
* HUT16_15300: ABC transporter ATP-binding protein [K23188; EC 7.2.2.17, 7.2.2.-]
* HUT16_10865: zinc ABC transporter substrate-binding protein [K09815]
* HUT16_10870: metal ABC transporter ATP-binding protein [K09817; EC 7.2.2.20]
* HUT16_11325: biotin transporter BioY [K03523]
* HUT16_10220: energy-coupling factor transporter transmembrane protein EcfT [K16785]
* HUT16_07535: ABC transporter permease [K09692]
* HUT16_07530: ABC transporter ATP-binding protein [K09693; EC 7.5.2.4]
* HUT16_04900: ABC transporter permease [K09813]
* HUT16_31545: ABC transporter permease [K09813]
* HUT16_04895: ATP-binding cassette domain-containing protein [K09814; EC 7.6.2.-]
* HUT16_31540: ABC transporter ATP-binding protein [K09814; EC 7.6.2.-]
* HUT16_07740: ABC transporter permease [K18233]
* HUT16_09970: ABC transporter permease [K18233]
* HUT16_09965: ATP-binding cassette domain-containing protein [K18232]
* HUT16_12430: ABC transporter permease [K09811]
* ftsE (HUT16_12435): cell division ATP-binding protein FtsE [K09812]
* HUT16_01575: ABC transporter ATP-binding protein [K18887]
* HUT16_11015: ABC transporter ATP-binding protein [K18887]
* HUT16_01570: ABC transporter ATP-binding protein [K18888]
* HUT16_11020: ABC transporter ATP-binding protein [K18888]
* abc-f (HUT16_35205): TlrC/CarA/OleB/SrmB family ABC-F type ribosomal protection protein [K18230]

Compounds on the reference map, across all species
Orthophosphate; L-Glutamate; D-Glucose; Heme; Manganese; Glycine; Zinc cation; L-Alanine; L-Lysine; L-Aspartate; Glutathione; Sulfate; L-Arginine; L-Glutamine; L-Serine; Copper; L-Ornithine; L-Phenylalanine; Urea; Nitrite; Sucrose; sn-Glycerol 3-phosphate; D-Fructose; Oligopeptide; Dipeptide; Choline; Glycerol; Biotin; D-Ribose; L-Leucine; Putrescine; L-Histidine; myo-Inositol; N-Acetyl-D-glucosamine; L-Proline; L-Amino acid; D-Mannose; Cobalt ion; D-Xylose; L-Valine; Cellobiose; L-Threonine; Maltose; Adenosine; Lactose; Nitrate; Taurine; Riboflavin; L-Arabinose; HCO3-; Nickel; Inosine; Uridine; Spermidine; Thiosulfate; Deoxyguanosine; D-Galacturonate; Lipopolysaccharide; Thiamine; Xylitol; Guanosine; Mannitol; L-Isoleucine; 5-Aminolevulinate; Pectate; Cytidine; Carnitine; L-Cystine; Raffinose; Erythritol; Deoxyuridine; Deoxyadenosine; Betaine; D-Sorbitol; D-Methionine; Phospholipid; Deoxycytidine; Choline sulfate; Cyclomaltodextrin; alpha,alpha-Trehalose; Orthophosphoric monoester; Hydroxyproline; Inositol 1-phosphate; 4-Trimethylammoniobutanoate; 4-Amino-5-hydroxymethyl-2-methylpyrimidine; Sodium cation; Cyanate; D-Allose; Phthalate; Xylobiose; Bacitracin; Chitobiose; Nopaline; D-Rhamnose; Xanthosine; Lipoprotein; Maltotriose; Maltodextrin; Oleandomycin; Isomaltotriose; Digalacturonate; 2-Aminoethylphosphonate; Galactose oligosaccharide; Methyl beta-D-galactoside; (E)-4-(Trimethylammonio)but-2-enoate; Octopine; Ciprofloxacin; Melibiose; Deoxyinosine; Vitamin B12; Fe(III)hydroxamate; Fe(III)dicitrate; Fe-enterobactin; Molybdate; Norfloxacin; Capsular polysaccharide; Lipo-oligosaccharide; Teichoic acid; Hemine; Sparfloxacin; Moxifloxacin; Polymyxin B; Colistin sulfate; Fe2+; Fe3+; Alkanesulfonate; Coelichelin; AI-2; Mannopine; Nickel(2+); N-Formyl-4-amino-5-aminomethyl-2-methylpyrimidine; alpha-1,5-L-Arabinobiose; alpha-1,5-L-Arabinotriose; alpha-1,5-L-Arabinotetraose; Aldotetraouronic acid; Tungstate; D-Galactofuranose; S-Methyl-L-cysteine; Maltotetraose
